Pathway: Limonene and pinene degradation - Ralstonia solanacearum CFBP2957
KEGG pathway rsc00903
Organism: Ralstonia solanacearum CFBP2957 (Prokaryotes > Bacteria > Betaproteobacteria > Ralstonia)
Projected from a reference pathway through KEGG orthologs, so not all of it need apply to this organism.
Class: Metabolism > Metabolism of terpenoids and polyketides

## Reactions
- (3S,6R)-6-Isopropenyl-3-methyl-2-oxo-oxepanone => (5R)-6-Hydroxy-5-isopropenyl-2-methylhexanoate. (3S,6R)-6-Isopropenyl-3-methyl-2-oxo-oxepanone + H2O <=> (5R)-6-Hydroxy-5-isopropenyl-2-methylhexanoate (R06391, EC 3.1.1.83). Catalysed by epsilon-lactone hydrolase: RCFBP_21045.
- (4R,7R)-4-Isopropenyl-7-methyl-2-oxo-oxepanone => (3R)-6-Hydroxy-3-isopropenyl-heptanoate. (4R,7R)-4-Isopropenyl-7-methyl-2-oxo-oxepanone + H2O <=> (3R)-6-Hydroxy-3-isopropenyl-heptanoate (R06390, EC 3.1.1.83). Catalysed by epsilon-lactone hydrolase: RCFBP_21045.
- Perillyl aldehyde => Perillic acid. Perillyl aldehyde + H2O + NAD+ <=> Perillic acid + NADH + H+ (R06366, EC 1.2.1.3). Catalysed by aldehyde dehydrogenase (NAD+): RCFBP_11081, RCFBP_11892.
- (3S,6S)-6-Isopropenyl-3-methyl-2-oxo-oxepanone => (5S)-6-Hydroxy-5-isopropenyl-2-methylhexanoate. (3S,6S)-6-Isopropenyl-3-methyl-2-oxo-oxepanone + H2O <=> (5S)-6-Hydroxy-5-isopropenyl-2-methylhexanoate (R06393, EC 3.1.1.83). Catalysed by epsilon-lactone hydrolase: RCFBP_21045.
- (4S,7R)-4-Isopropenyl-7-methyl-2-oxo-oxepanone => (3S)-6-Hydroxy-3-isopropenyl-heptanoate. (4S,7R)-4-Isopropenyl-7-methyl-2-oxo-oxepanone + H2O <=> (3S)-6-Hydroxy-3-isopropenyl-heptanoate (R06392, EC 3.1.1.83). Catalysed by epsilon-lactone hydrolase: RCFBP_21045.
